Holdemania_filiformis_VPI_J1_31B_1_DSM_12042 (opencobra/cobratoolbox): Alanine and aspartate metabolism
Organism: Holdemania filiformis
7 reactions and 12 genes.

1. alanine racemase (ALAR), EC 5.1.1.1
   L-alanine <-> D-alanine  (cytosol)
   Genes: 545696.5.peg.1851 or 545696.5.peg.3498

2. D-alanine--D-alanine ligase (EC 6.3.2.4) (ALAALA)
   ATP + 2 D-alanine -> H+ + phosphate + ADP + D-Alanyl-D-alanine  (cytosol)
   Genes: 545696.5.peg.1850 or 545696.5.peg.3437

3. asparagine synthase (glutamine-hydrolysing) (ASNS1), EC 6.3.5.4
   H2O + ATP + L-aspartate(1-) + L-glutamine -> H+ + L-glutamate(1-) + AMP + Diphosphate + L-asparagine  (cytosol)
   Genes: 545696.5.peg.2844

4. L-Asparagine amidohydrolase Alanine and aspartate metabolism / Cyanoamino acid metabolism / Nitrogen metabolism EC:3.5.1.1 EC:3.5.1.38 (r0127)
   H2O + L-asparagine -> Ammonium + L-aspartate(1-)  (cytosol)
   Genes: 545696.5.peg.3376

5. asparagine synthetase (ASNS2), EC 6.3.1.1, 6.3.5.4
   ATP + Ammonium + L-aspartate(1-) -> H+ + AMP + Diphosphate + L-asparagine  (cytosol)
   Genes: 545696.5.peg.2593

6. L-aspartase (ASPT), EC 4.3.1.1
   L-aspartate(1-) -> Ammonium + Fumarate  (cytosol)
   Genes: 545696.5.peg.2455

7. aspartate transaminase (ASPTA), EC 2.6.1.1
   2-Oxoglutarate + L-aspartate(1-) <-> L-glutamate(1-) + Oxaloacetate  (cytosol)
   Genes: 545696.5.peg.2195 or 545696.5.peg.2196 or 545696.5.peg.472 or 545696.5.peg.694